EMBL GEMs Bacillus megaterium MSP20 1: Membrane Lipid Metabolism
Organism: Bacillus megaterium MSP20 1
39 reactions and 19 genes.
The model file names no subsystems; reactions are grouped by the subsystem or pathway that their identifiers have in BiGG, VMH, KEGG or MetaCyc, so a group may be only a fragment of its pathway.

- Butanoyl-CoA + FAD ⇌ Crotonoyl-CoA + FADH2 in the cytosol. Acyl-CoA dehydrogenase (butanoyl-CoA) (EC 1.3.99.3), encoded by WP_026682908.1.
- (S)-3-Hydroxybutanoyl-CoA ⇌ Crotonoyl-CoA + H2O in the cytosol. 3-hydroxyacyl-CoA dehydratase (3-hydroxybutanoyl-CoA) (EC 4.2.1.55), encoded by WP_026679781.1 or WP_034678765.1.
- FAD + Hexanoyl-CoA (n-C6:0CoA) ⇌ FADH2 + Trans-Hex-2-enoyl-CoA in the cytosol. Acyl-CoA dehydrogenase (hexanoyl-CoA) (EC 1.3.99.3), encoded by WP_026682908.1.
- (S)-3-Hydroxyhexanoyl-CoA ⇌ H2O + Trans-Hex-2-enoyl-CoA in the cytosol. 3-hydroxyacyl-CoA dehydratase (3-hydroxyhexanoyl-CoA) (EC 4.2.1.74), encoded by WP_026679781.1 or WP_026681387.1 or WP_034678765.1 or WP_051388477.1.
- FAD + Octanoyl-CoA (n-C8:0CoA) ⇌ FADH2 + Trans-Oct-2-enoyl-CoA in the cytosol. Acyl-CoA dehydrogenase (octanoyl-CoA) (EC 1.3.99.3), no gene assigned.
- (S)-3-Hydroxyoctanoyl-CoA ⇌ H2O + Trans-Oct-2-enoyl-CoA in the cytosol. 3-hydroxyacyl-CoA dehydratase (3-hydroxyoctanoyl-CoA) (EC 4.2.1.74), encoded by WP_026679781.1 or WP_026681387.1 or WP_034678765.1 or WP_051388477.1.
- Tetradecenoyl-CoA (n-C14:1CoA) ⇌ Trans-Tetradec-2-enoyl-CoA in the cytosol. 3-cis-2-trans-enoyl-CoA isomerase (EC 5.3.3.8), encoded by WP_026681787.1 or WP_034678765.1.
- (S)-3-Hydroxytetradecanoyl-CoA ⇌ H2O + Trans-Tetradec-2-enoyl-CoA in the cytosol. 3-hydroxyacyl-CoA dehydratase (3-hydroxytetradecanoyl-CoA) (EC 4.2.1.74), encoded by WP_026679781.1 or WP_026681387.1 or WP_034678765.1 or WP_051388477.1.
- Hexadecenoyl-CoA (n-C16:1CoA) ⇌ Trans-Hexadec-2-enoyl-CoA in the cytosol. 3-cis-2-trans-enoyl-CoA isomerase (EC 5.3.3.8), encoded by WP_026681787.1 or WP_034678765.1.
- (S)-3-Hydroxyhexadecanoyl-CoA ⇌ H2O + Trans-Hexadec-2-enoyl-CoA in the cytosol. 3-hydroxyacyl-CoA dehydratase (3-hydroxyhexadecanoyl-CoA) (EC 4.2.1.74), encoded by WP_026679781.1 or WP_026681387.1 or WP_034678765.1 or WP_051388477.1.
- Octadecenoyl-CoA (n-C18:1CoA) ⇌ Trans-Octadec-2-enoyl-CoA in the cytosol. 3-cis-2-trans-enoyl-CoA isomerase (EC 5.3.3.8), encoded by WP_026681787.1 or WP_034678765.1.
- (S)-3-Hydroxyoctadecanoyl-CoA ⇌ H2O + Trans-Octadec-2-enoyl-CoA in the cytosol. 3-hydroxyacyl-CoA dehydratase (3-hydroxyoctadecanoyl-CoA) (EC 4.2.1.134), encoded by WP_034678765.1.
- (S)-3-Hydroxybutanoyl-CoA + NAD+ → Acetoacetyl-CoA + H+ + NADH in the cytosol. 3-hydroxyacyl-CoA dehydrogenase (acetoacetyl-CoA) (EC 1.1.1.35), encoded by WP_026681787.1.
- 2 Acetyl-CoA ⇌ Acetoacetyl-CoA + CoA in the cytosol. Acetyl-CoA C-acetyltransferase (EC 2.3.1.9), encoded by WP_026679785.1 or WP_026680329.1 or WP_026681645.1 or WP_026681811.1.
- Acetoacetyl-CoA + CoA → 2 Acetyl-CoA in the cytosol. 3-ketoacyl-CoA thiolase (EC 2.3.1.9), encoded by WP_026680329.1.
- Acetyl-CoA + Butanoyl-CoA ⇌ 3-Oxohexanoyl-CoA + CoA in the cytosol. Acetyl-CoA C-acyltransferase (butanoyl-CoA) (r) (EC 2.3.1.9), encoded by WP_026680329.1 or WP_026681603.1 or WP_026681645.1.
- 3-Oxohexanoyl-CoA + H+ + NADH ⇌ (S)-3-Hydroxyhexanoyl-CoA + NAD+ in the cytosol. 3-hydroxyacyl-CoA dehydrogenase (3-oxohexanoyl-CoA) (EC 1.1.1.35), encoded by WP_026681604.1.
- (S)-3-Hydroxyhexanoyl-CoA + NAD+ → 3-Oxohexanoyl-CoA + H+ + NADH in the cytosol. 3-hydroxyacyl-CoA dehydrogenase (3-oxohexanoyl-CoA) (EC 1.1.1.35), encoded by WP_026681787.1.
- Acetyl-CoA + Hexanoyl-CoA (n-C6:0CoA) ⇌ 3-Oxooctanoyl-CoA + CoA in the cytosol. Acetyl-CoA C-acyltransferase (hexanoyl-CoA) (r) (EC 2.3.1.9), encoded by WP_026680329.1 or WP_026681603.1 or WP_026681645.1.
- 3-Oxooctanoyl-CoA + H+ + NADH ⇌ (S)-3-Hydroxyoctanoyl-CoA + NAD+ in the cytosol. 3-hydroxyacyl-CoA dehydrogenase (3-oxooctanoyl-CoA) (EC 1.1.1.35), encoded by WP_026681604.1.
- (S)-3-Hydroxyoctanoyl-CoA + NAD+ → 3-Oxooctanoyl-CoA + H+ + NADH in the cytosol. 3-hydroxyacyl-CoA dehydrogenase (3-oxooctanoyl-CoA) (EC 1.1.1.35), encoded by WP_026681787.1.
- Acetyl-CoA + Octanoyl-CoA (n-C8:0CoA) ⇌ 3-Oxodecanoyl-CoA + CoA in the cytosol. Acetyl-CoA C-acyltransferase (octanoyl-CoA) (r) (EC 2.3.1.9), encoded by WP_026680329.1 or WP_026681603.1 or WP_026681645.1.
- 3-Oxodecanoyl-CoA + H+ + NADH ⇌ (S)-3-Hydroxydecanoyl-CoA + NAD+ in the cytosol. 3-hydroxyacyl-CoA dehydrogenase (3-oxodecanoyl-CoA) (EC 1.1.1.35), encoded by WP_026681604.1.
- (S)-3-Hydroxydecanoyl-CoA ⇌ Trans-Dec-2-enoyl-CoA + H2O in the cytosol. 3-hydroxyacyl-CoA dehydratase (3-hydroxydecanoyl-CoA) (EC 4.2.1.74), encoded by WP_026679781.1 or WP_026681387.1 or WP_034678765.1 or WP_051388477.1.
- Decanoyl-CoA (n-C10:0CoA) + FAD ⇌ Trans-Dec-2-enoyl-CoA + FADH2 in the cytosol. Acyl-CoA dehydrogenase (decanoyl-CoA) (EC 1.3.99.3), no gene assigned.
- (S)-3-Hydroxydecanoyl-CoA + NAD+ → 3-Oxodecanoyl-CoA + H+ + NADH in the cytosol. 3-hydroxyacyl-CoA dehydrogenase (3-oxodecanoyl-CoA) (EC 1.1.1.35), encoded by WP_026681787.1.
- Acetyl-CoA + Dodecanoyl-CoA (n-C12:0CoA) ⇌ 3-Oxotetradecanoyl-CoA + CoA in the cytosol. Acetyl-CoA C-acyltransferase (dodecanoyl-CoA) (r) (EC 2.3.1.9), encoded by WP_026680329.1 or WP_026681645.1.
- 3-Oxotetradecanoyl-CoA + H+ + NADH ⇌ (S)-3-Hydroxytetradecanoyl-CoA + NAD+ in the cytosol. 3-hydroxyacyl-CoA dehydrogenase (3-oxotetradecanoyl-CoA) (EC 1.1.1.35), encoded by WP_026681604.1.
- (S)-3-Hydroxytetradecanoyl-CoA + NAD+ → 3-Oxotetradecanoyl-CoA + H+ + NADH in the cytosol. 3-hydroxyacyl-CoA dehydrogenase (3-oxotetradecanoyl-CoA) (EC 1.1.1.35), encoded by WP_026681787.1.
- Acetyl-CoA + Tetradecanoyl-CoA (n-C14:0CoA) ⇌ 3-Oxohexadecanoyl-CoA + CoA in the cytosol. Acetyl-CoA C-acyltransferase (tetradecanoyl-CoA) (r) (EC 2.3.1.9), encoded by WP_026680329.1 or WP_026681603.1 or WP_026681645.1.
- 3-Oxohexadecanoyl-CoA + H+ + NADH ⇌ (S)-3-Hydroxyhexadecanoyl-CoA + NAD+ in the cytosol. 3-hydroxyacyl-CoA dehydrogenase (3-oxohexadecanoyl-CoA) (EC 1.1.1.35), encoded by WP_026681604.1.
- (S)-3-Hydroxyhexadecanoyl-CoA + NAD+ → 3-Oxohexadecanoyl-CoA + H+ + NADH in the cytosol. 3-hydroxyacyl-CoA dehydrogenase (3-oxohexadecanoyl-CoA) (EC 1.1.1.35), encoded by WP_026681787.1.
- 3-Oxooctadecanoyl-CoA + CoA ⇌ Acetyl-CoA + Palmitoyl-CoA (n-C16:0CoA) in the cytosol. Acetyl-CoA acyltransferase (hexadecanoyl-CoA), (r), encoded by WP_026680329.1 or WP_026681645.1.
- Acetyl-CoA + ATP + Bicarbonate → ADP + H+ + Malonyl-CoA + Phosphate in the cytosol. Acetyl-CoA carboxylase (EC 6.4.1.2), encoded by (WP_026681089.1 and WP_026683174.1) or (WP_026680993.1 and WP_026681115.1 and WP_026681116.1 and WP_026681424.1 and WP_026681425.1).
- Acyl carrier protein + Malonyl-CoA ⇌ CoA + Malonyl-[acyl-carrier protein] in the cytosol. Malonyl-CoA-ACP transacylase (EC 2.3.1.86), no gene assigned.
- (S)-3-Hydroxyoctadecanoyl-CoA + NAD+ → 3-Oxooctadecanoyl-CoA + H+ + NADH in the cytosol. 3-hydroxyacyl-CoA dehydrogenase (3-oxooctadecanoyl-CoA) (EC 1.1.1.35), encoded by WP_026681787.1.
- 3-Oxododecanoyl-CoA + CoA → Acetyl-CoA + Decanoyl-CoA (n-C10:0CoA) in the cytosol. Acetyl-CoA C-acyltransferase (decanoyl-CoA) (r) (EC 2.3.1.9), encoded by WP_026680329.1 or WP_026681645.1.
- 3-Oxododecanoyl-CoA + H+ + NADH ⇌ (S)-3-Hydroxydodecanoyl-CoA + NAD+ in the cytosol. 3-hydroxyacyl-CoA dehydrogenase (3-oxododecanoyl-CoA) (EC 1.1.1.35), encoded by WP_026681604.1.
- (S)-3-Hydroxydodecanoyl-CoA + NAD+ → 3-Oxododecanoyl-CoA + H+ + NADH in the cytosol. 3-hydroxyacyl-CoA dehydrogenase (3-oxododecanoyl-CoA) (EC 1.1.1.35), encoded by WP_026681787.1.

Genes: WP_026679785.1, WP_026680329.1, WP_026681645.1, WP_026681811.1, WP_026681603.1, WP_026681089.1, WP_026683174.1, WP_026680993.1, WP_026681115.1, WP_026681116.1, WP_026681424.1, WP_026681425.1, WP_026682908.1, WP_026681787.1, WP_034678765.1, WP_026679781.1, WP_026681387.1, WP_051388477.1, WP_026681604.1